A KEGG organism pathway
Organism: Prevotella melaninogenica (Prokaryotes > Bacteria > Bacteroidota > Prevotella)
The steps and any description are KEGG's general ones. This genome's genes are matched to them by orthology.

## Reaction sequence 1
Step 1: L-Glutamine => Carbamoyl phosphate. 2 ATP + L-Glutamine + HCO3- + H2O <=> 2 ADP + Orthophosphate + L-Glutamate + Carbamoyl phosphate (R00575, EC 6.3.5.5). Catalysed by carbamoyl-phosphate synthase large subunit: carB (HMPREF0659_A5879), HMPREF0659_A5893; carbamoyl-phosphate synthase small subunit: carA (HMPREF0659_A5880).
Step 2: Carbamoyl phosphate => N-Carbamoyl-L-aspartate. Carbamoyl phosphate + L-Aspartate <=> Orthophosphate + N-Carbamoyl-L-aspartate (R01397, EC 2.1.3.2). Catalysed by aspartate carbamoyltransferase catalytic subunit: pyrB (HMPREF0659_A6846); aspartate carbamoyltransferase regulatory subunit: pyrI (HMPREF0659_A6849).
Step 3: N-Carbamoyl-L-aspartate => (S)-Dihydroorotate. (S)-Dihydroorotate + H2O <=> N-Carbamoyl-L-aspartate (R01993, EC 3.5.2.3). Catalysed by dihydroorotase: HMPREF0659_A5999.
Step 4: (S)-Dihydroorotate => Orotate. (S)-Dihydroorotate + NAD+ <=> Orotate + H+ + NADH (R01869, EC 1.3.1.14). Catalysed by dihydroorotate dehydrogenase electron transfer subunit: HMPREF0659_A5972; dihydroorotate dehydrogenase (NAD+) catalytic subunit: HMPREF0659_A5971.
Step 5: Orotate + 5-Phospho-alpha-D-ribose 1-diphosphate => Orotidine 5'-phosphate. Orotidine 5'-phosphate + Diphosphate <=> Orotate + 5-Phospho-alpha-D-ribose 1-diphosphate (R01870, EC 2.4.2.10). Catalysed by orotate phosphoribosyltransferase: pyrE (HMPREF0659_A6284).
Step 6: Orotidine 5'-phosphate => UMP. Orotidine 5'-phosphate <=> UMP + CO2 (R00965, EC 4.1.1.23). Catalysed by orotidine-5'-phosphate decarboxylase: pyrF (HMPREF0659_A6727).

## Reaction sequence 2
Step 1: L-Aspartate => Iminoaspartate. L-Aspartate + Oxygen <=> Iminoaspartate + Hydrogen peroxide (R00481, EC 1.4.3.16). Catalysed by L-aspartate oxidase: nadB (HMPREF0659_A6950).
Step 2: Iminoaspartate => Quinolinate. Quinolinate + 2 H2O + Orthophosphate <=> Iminoaspartate + Glycerone phosphate (R04292, EC 2.5.1.72). Catalysed by quinolinate synthase: nadA (HMPREF0659_A6949).
Step 3: Quinolinate => Nicotinate D-ribonucleotide. Nicotinate D-ribonucleotide + Diphosphate + CO2 <=> Quinolinate + 5-Phospho-alpha-D-ribose 1-diphosphate (R03348, EC 2.4.2.19). Catalysed by nicotinate-nucleotide pyrophosphorylase (carboxylating): nadC (HMPREF0659_A6948).
Step 4: Nicotinate D-ribonucleotide => Deamino-NAD+. ATP + Nicotinate D-ribonucleotide <=> Diphosphate + Deamino-NAD+ (R03005, EC 2.7.7.18). Catalysed by nicotinate-nucleotide adenylyltransferase: nadD (HMPREF0659_A5245).
Step 5: Deamino-NAD+ => NAD+. ATP + Deamino-NAD+ + L-Glutamine + H2O <=> AMP + Diphosphate + NAD+ + L-Glutamate (R00257, EC 6.3.5.1). Catalysed by NAD+ synthase (glutamine-hydrolysing): nadE (HMPREF0659_A6821).

## Reaction sequence 3
Step 1: Pantothenate => D-4'-Phosphopantothenate. ATP + Pantothenate <=> ADP + D-4'-Phosphopantothenate (R03018, EC 2.7.1.33). Catalysed by type II pantothenate kinase: HMPREF0659_A6904.
Step 2: D-4'-Phosphopantothenate => (R)-4'-Phosphopantothenoyl-L-cysteine. CTP + D-4'-Phosphopantothenate + L-Cysteine <=> CMP + Diphosphate + (R)-4'-Phosphopantothenoyl-L-cysteine (R04231, EC 6.3.2.5). Catalysed by phosphopantothenoylcysteine decarboxylase / phosphopantothenate---cysteine ligase: coaBC (HMPREF0659_A5675).
Step 3: (R)-4'-Phosphopantothenoyl-L-cysteine => Pantetheine 4'-phosphate. (R)-4'-Phosphopantothenoyl-L-cysteine <=> Pantetheine 4'-phosphate + CO2 (R03269, EC 4.1.1.36). Catalysed by phosphopantothenoylcysteine decarboxylase / phosphopantothenate---cysteine ligase: coaBC.
Step 4: Pantetheine 4'-phosphate => Dephospho-CoA. ATP + Pantetheine 4'-phosphate <=> Diphosphate + Dephospho-CoA (R03035, EC 2.7.7.3). Catalysed by pantetheine-phosphate adenylyltransferase: coaD (HMPREF0659_A5058).
Step 5: Dephospho-CoA => CoA. ATP + Dephospho-CoA <=> ADP + CoA (R00130, EC 2.7.1.24). Catalysed by dephospho-CoA kinase: coaE (HMPREF0659_A6028).

## Reaction sequence 4 (genes listed for only part of it)
Step 1: Glycine + NAD+ => ADP-5-ethyl-4-methylthiazole-2-carboxylate. NAD+ + Glycine + Hydrogen sulfide <=> Nicotinamide + ADP-5-ethyl-4-methylthiazole-2-carboxylate + 3 H2O (R12026, EC 2.4.2.59). Catalysed by sulfide-dependent adenosine diphosphate thiazole synthase: HMPREF0659_A5800.
Step 2: ADP-5-ethyl-4-methylthiazole-2-carboxylate => 2-(2-Carboxy-4-methylthiazol-5-yl)ethyl phosphate. Reaction R10711. No gene is listed for this step.
Step 3: New starting compound: Aminoimidazole ribotide => 4-Amino-2-methyl-5-(phosphooxymethyl)pyrimidine. Aminoimidazole ribotide + S-Adenosyl-L-methionine <=> 4-Amino-2-methyl-5-(phosphooxymethyl)pyrimidine + 5'-Deoxyadenosine + L-Methionine + Formate + CO (R03472, EC 4.1.99.17). Catalysed by phosphomethylpyrimidine synthase: thiC (HMPREF0659_A5799).
Step 4: 4-Amino-2-methyl-5-(phosphooxymethyl)pyrimidine => 4-Amino-5-hydroxymethyl-2-methylpyrimidine diphosphate. ATP + 4-Amino-2-methyl-5-(phosphooxymethyl)pyrimidine <=> ADP + 4-Amino-5-hydroxymethyl-2-methylpyrimidine diphosphate (R04509, EC 2.7.4.7). Catalysed by hydroxymethylpyrimidine/phosphomethylpyrimidine kinase: thiD (HMPREF0659_A5797), HMPREF0659_A6270.
Step 5: 4-Amino-5-hydroxymethyl-2-methylpyrimidine diphosphate + 2-(2-Carboxy-4-methylthiazol-5-yl)ethyl phosphate => Thiamin monophosphate. 4-Amino-5-hydroxymethyl-2-methylpyrimidine diphosphate + 2-(2-Carboxy-4-methylthiazol-5-yl)ethyl phosphate <=> Thiamin monophosphate + Diphosphate + CO2 (R10712, EC 2.5.1.3). Catalysed by thiamine-phosphate pyrophosphorylase: thiE (HMPREF0659_A5798), HMPREF0659_A5801, HMPREF0659_A6684.
Step 6: Thiamin monophosphate => Thiamin diphosphate. ATP + Thiamin monophosphate <=> ADP + Thiamin diphosphate (R00617, EC 2.7.4.16). Catalysed by thiamine-monophosphate kinase: thiL (HMPREF0659_A5846).

## Reaction sequence 5
Step 1: Tetrahydrofolate => 5,10-Methylenetetrahydrofolate. 5,10-Methylenetetrahydrofolate + Glycine + H2O <=> Tetrahydrofolate + L-Serine (R00945, EC 2.1.2.1). Catalysed by glycine hydroxymethyltransferase: glyA (HMPREF0659_A5624).
Step 2: 5,10-Methylenetetrahydrofolate <=> 5,10-Methenyltetrahydrofolate. 5,10-Methylenetetrahydrofolate + NADP+ <=> 5,10-Methenyltetrahydrofolate + NADPH (R01220, EC 1.5.1.5). Catalysed by methylenetetrahydrofolate dehydrogenase (NADP+) / methenyltetrahydrofolate cyclohydrolase: folD (HMPREF0659_A5969).
Step 3: 5,10-Methenyltetrahydrofolate <=> 10-Formyltetrahydrofolate. 5,10-Methenyltetrahydrofolate + H2O <=> 10-Formyltetrahydrofolate + H+ (R01655, EC 3.5.4.9). Catalysed by methylenetetrahydrofolate dehydrogenase (NADP+) / methenyltetrahydrofolate cyclohydrolase: folD.
Step 4: 10-Formyltetrahydrofolate => Tetrahydrofolate. Tetrahydrofolate + Formate + ATP <=> ADP + Orthophosphate + 10-Formyltetrahydrofolate (R00943, EC 6.3.4.3). Catalysed by formate--tetrahydrofolate ligase: fhs (HMPREF0659_A6755).

## Reaction sequence 6 (genes listed for only part of it)
Step 1: GTP => 2,5-Diamino-6-(5-phospho-D-ribosylamino)pyrimidin-4(3H)-one. GTP + 4 H2O <=> Formate + 2,5-Diamino-6-(5-phospho-D-ribosylamino)pyrimidin-4(3H)-one + 2 Orthophosphate (R00425, EC 3.5.4.25). Catalysed by 3,4-dihydroxy 2-butanone 4-phosphate synthase / GTP cyclohydrolase II: ribB (HMPREF0659_A5402).
Step 2: 2,5-Diamino-6-(5-phospho-D-ribosylamino)pyrimidin-4(3H)-one => 5-Amino-6-(5'-phosphoribosylamino)uracil. 2,5-Diamino-6-(5-phospho-D-ribosylamino)pyrimidin-4(3H)-one + H2O <=> 5-Amino-6-(5'-phosphoribosylamino)uracil + Ammonia (R03459, EC 3.5.4.26). Catalysed by diaminohydroxyphosphoribosylaminopyrimidine deaminase / 5-amino-6-(5-phosphoribosylamino)uracil reductase: ribD (HMPREF0659_A6294).
Step 3: 5-Amino-6-(5'-phosphoribosylamino)uracil => 5-Amino-6-(5'-phospho-D-ribitylamino)uracil. 5-Amino-6-(5'-phospho-D-ribitylamino)uracil + NADP+ <=> 5-Amino-6-(5'-phosphoribosylamino)uracil + NADPH + H+ (R03458, EC 1.1.1.193). Catalysed by diaminohydroxyphosphoribosylaminopyrimidine deaminase / 5-amino-6-(5-phosphoribosylamino)uracil reductase: ribD.
Step 4: 5-Amino-6-(5'-phospho-D-ribitylamino)uracil => 5-Amino-6-(1-D-ribitylamino)uracil. Reaction R07280. No gene is listed for this step.
Step 5: New starting compound: D-Ribulose 5-phosphate => L-3,4-Dihydroxybutan-2-one 4-phosphate. D-Ribulose 5-phosphate <=> L-3,4-Dihydroxybutan-2-one 4-phosphate + Formate (R07281, EC 4.1.99.12). Catalysed by 3,4-dihydroxy 2-butanone 4-phosphate synthase / GTP cyclohydrolase II: ribB.
Step 6: 5-Amino-6-(1-D-ribitylamino)uracil + L-3,4-Dihydroxybutan-2-one 4-phosphate => 6,7-Dimethyl-8-(D-ribityl)lumazine. 5-Amino-6-(1-D-ribitylamino)uracil + L-3,4-Dihydroxybutan-2-one 4-phosphate <=> 6,7-Dimethyl-8-(D-ribityl)lumazine + 2 H2O + Orthophosphate (R04457, EC 2.5.1.78). Catalysed by 6,7-dimethyl-8-ribityllumazine synthase: ribH (HMPREF0659_A6928).
Step 7: 6,7-Dimethyl-8-(D-ribityl)lumazine => Riboflavin. 2 6,7-Dimethyl-8-(D-ribityl)lumazine <=> Riboflavin + 5-Amino-6-(1-D-ribitylamino)uracil (R00066, EC 2.5.1.9). Catalysed by riboflavin synthase: ribE (HMPREF0659_A6707).
Step 8: Riboflavin => FMN. ATP + Riboflavin <=> ADP + FMN (R00549, EC 2.7.1.26). Catalysed by riboflavin kinase / FMN adenylyltransferase: ribF (HMPREF0659_A7207).
Step 9: FMN => FAD. ATP + FMN <=> Diphosphate + FAD (R00161, EC 2.7.7.2). Catalysed by riboflavin kinase / FMN adenylyltransferase: ribF.

## Reaction sequence 7 (genes listed for only part of it)
Step 1: GTP => 2,5-Diamino-6-(5-phospho-D-ribosylamino)pyrimidin-4(3H)-one. Reaction R00425 (ribB), as in step 1 of reaction sequence 6.
Step 2: 2,5-Diamino-6-(5-phospho-D-ribosylamino)pyrimidin-4(3H)-one => Dihydroneopterin phosphate. Reaction R11072. No gene is listed for this step.
Step 3: Dihydroneopterin phosphate => 7,8-Dihydroneopterin. Reaction R04621. No gene is listed for this step.
Step 4: 7,8-Dihydroneopterin => 6-(Hydroxymethyl)-7,8-dihydropterin. 7,8-Dihydroneopterin <=> Glycolaldehyde + 6-(Hydroxymethyl)-7,8-dihydropterin (R03504, EC 4.1.2.25). Catalysed by 7,8-dihydroneopterin aldolase/epimerase/oxygenase: folB (HMPREF0659_A7406).
Step 5: 6-(Hydroxymethyl)-7,8-dihydropterin => 6-Hydroxymethyl-7,8-dihydropterin diphosphate. ATP + 6-(Hydroxymethyl)-7,8-dihydropterin <=> AMP + 6-Hydroxymethyl-7,8-dihydropterin diphosphate (R03503, EC 2.7.6.3). Catalysed by 2-amino-4-hydroxy-6-hydroxymethyldihydropteridine diphosphokinase: folK (HMPREF0659_A5483), HMPREF0659_A5890.
Step 6: From the product of step 4: 6-(Hydroxymethyl)-7,8-dihydropterin => Dihydropteroate. 6-(Hydroxymethyl)-7,8-dihydropterin + 4-Aminobenzoate <=> Dihydropteroate + H2O (R03066, EC 2.5.1.15). Catalysed by dihydropteroate synthase: folP (HMPREF0659_A6211).
Step 7: From the product of step 5: 6-Hydroxymethyl-7,8-dihydropterin diphosphate => Dihydropteroate. 6-Hydroxymethyl-7,8-dihydropterin diphosphate + 4-Aminobenzoate <=> Diphosphate + Dihydropteroate (R03067, EC 2.5.1.15). Catalysed by dihydropteroate synthase: folP.
Step 8: Dihydropteroate => Dihydrofolate. ATP + Dihydropteroate + L-Glutamate <=> ADP + Orthophosphate + Dihydrofolate (R02237, EC 6.3.2.12, 6.3.2.17). Catalysed by dihydrofolate synthase / folylpolyglutamate synthase: folC (HMPREF0659_A7254).
Step 9: Dihydrofolate <=> Tetrahydrofolate. Tetrahydrofolate + NAD+ <=> Dihydrofolate + NADH + H+ (R00936, EC 1.5.1.3). Catalysed by dihydrofolate reductase: folA (HMPREF0659_A6807). Alternatively: Tetrahydrofolate + NADP+ <=> Dihydrofolate + NADPH + H+ (R00939, EC 1.5.1.3). Catalysed by dihydrofolate reductase: folA.

## Reaction sequence 8 (genes listed for only part of it)
Step 1: Chorismate <=> Isochorismate. Reaction R01717. No gene is listed for this step.
Step 2: Isochorismate => 2-Succinyl-5-enolpyruvyl-6-hydroxy-3-cyclohexene-1-carboxylate. Isochorismate + 2-Oxoglutarate <=> 2-Succinyl-5-enolpyruvyl-6-hydroxy-3-cyclohexene-1-carboxylate + CO2 (R08165, EC 2.2.1.9). Catalysed by 2-succinyl-5-enolpyruvyl-6-hydroxy-3-cyclohexene-1-carboxylate synthase: menD (HMPREF0659_A6049).
Step 3: 2-Succinyl-5-enolpyruvyl-6-hydroxy-3-cyclohexene-1-carboxylate => (1R,6R)-6-Hydroxy-2-succinylcyclohexa-2,4-diene-1-carboxylate. Reaction R08166. No gene is listed for this step.
Step 4: (1R,6R)-6-Hydroxy-2-succinylcyclohexa-2,4-diene-1-carboxylate => 2-Succinylbenzoate. 2-Succinylbenzoate + H2O <=> (1R,6R)-6-Hydroxy-2-succinylcyclohexa-2,4-diene-1-carboxylate (R04031, EC 4.2.1.113). Catalysed by o-succinylbenzoate synthase: menC (HMPREF0659_A6052).
Step 5: 2-Succinylbenzoate => 2-Succinylbenzoyl-CoA. ATP + 2-Succinylbenzoate + CoA <=> AMP + Diphosphate + 2-Succinylbenzoyl-CoA (R04030, EC 6.2.1.26). Catalysed by o-succinylbenzoate---CoA ligase: HMPREF0659_A6053.
Step 6: 2-Succinylbenzoyl-CoA => 1,4-Dihydroxy-2-naphthoyl-CoA. 2-Succinylbenzoyl-CoA <=> 1,4-Dihydroxy-2-naphthoyl-CoA + H2O (R07263, EC 4.1.3.36). Catalysed by naphthoate synthase: menB (HMPREF0659_A6050).
Step 7: 1,4-Dihydroxy-2-naphthoyl-CoA => 1,4-Dihydroxy-2-naphthoate. Reaction R07262. No gene is listed for this step.
Step 8: 1,4-Dihydroxy-2-naphthoate + all-trans-Polyprenyl diphosphate => Demethylmenaquinol. all-trans-Polyprenyl diphosphate + 1,4-Dihydroxy-2-naphthoate <=> Demethylmenaquinol + Diphosphate + CO2 (R10757, EC 2.5.1.74). Catalysed by 1,4-dihydroxy-2-naphthoate polyprenyltransferase: menA (HMPREF0659_A7120).
Step 9: Demethylmenaquinol => Menaquinol. Demethylmenaquinol + S-Adenosyl-L-methionine <=> Menaquinol + S-Adenosyl-L-homocysteine (R09736, EC 2.1.1.163). Catalysed by demethylmenaquinone methyltransferase / 2-methoxy-6-polyprenyl-1,4-benzoquinol methylase: ubiE (HMPREF0659_A6715).

## Reaction sequence 9 (genes listed for only part of it)
Step 1: Malonyl-[acyl-carrier protein] => Malonyl-[acp] methyl ester. Reaction R09543. No gene is listed for this step.
Step 2: Malonyl-[acp] methyl ester => 3-Ketoglutaryl-[acp] methyl ester. Malonyl-[acp] methyl ester + Malonyl-[acyl-carrier protein] <=> 3-Ketoglutaryl-[acp] methyl ester + CO2 + Acyl-carrier protein (R10115, EC 2.3.1.179). Catalysed by 3-oxoacyl-[acyl-carrier-protein] synthase II: fabF (HMPREF0659_A5003).
Step 3: 3-Ketoglutaryl-[acp] methyl ester => 3-Hydroxyglutaryl-[acp] methyl ester. 3-Ketoglutaryl-[acp] methyl ester + NADPH + H+ <=> 3-Hydroxyglutaryl-[acp] methyl ester + NADP+ (R10116, EC 1.1.1.100). Catalysed by 3-oxoacyl-[acyl-carrier protein] reductase: fabG (HMPREF0659_A6739).
Step 4: 3-Hydroxyglutaryl-[acp] methyl ester => Enoylglutaryl-[acp] methyl ester. Reaction R10117. No gene is listed for this step.
Step 5: Enoylglutaryl-[acp] methyl ester => Glutaryl-[acp] methyl ester. Enoylglutaryl-[acp] methyl ester + NADPH + H+ <=> Glutaryl-[acp] methyl ester + NADP+ (R10118, EC 1.3.1.10). Catalysed by enoyl-[acyl-carrier protein] reductase I: HMPREF0659_A6253.
Step 6: Glutaryl-[acp] methyl ester => 3-Ketopimeloyl-[acp] methyl ester. Glutaryl-[acp] methyl ester + Malonyl-[acyl-carrier protein] <=> 3-Ketopimeloyl-[acp] methyl ester + CO2 + Acyl-carrier protein (R10119, EC 2.3.1.179). Catalysed by 3-oxoacyl-[acyl-carrier-protein] synthase II: fabF.
Step 7: 3-Ketopimeloyl-[acp] methyl ester => 3-Hydroxypimeloyl-[acp] methyl ester. 3-Ketopimeloyl-[acp] methyl ester + NADPH + H+ <=> 3-Hydroxypimeloyl-[acp] methyl ester + NADP+ (R10120, EC 1.1.1.100). Catalysed by 3-oxoacyl-[acyl-carrier protein] reductase: fabG.
Step 8: 3-Hydroxypimeloyl-[acp] methyl ester => Enoylpimeloyl-[acp] methyl ester. Reaction R10121. No gene is listed for this step.
Step 9: Enoylpimeloyl-[acp] methyl ester => Pimeloyl-[acyl-carrier protein] methyl ester. Enoylpimeloyl-[acp] methyl ester + NADPH + H+ <=> Pimeloyl-[acyl-carrier protein] methyl ester + NADP+ (R10122, EC 1.3.1.10). Catalysed by enoyl-[acyl-carrier protein] reductase I: HMPREF0659_A6253.
Step 10: Pimeloyl-[acyl-carrier protein] methyl ester => Pimeloyl-[acyl-carrier protein]. Reaction R09725. No gene is listed for this step.

## Reaction sequence 10 (genes listed for only part of it)
Step 1: L-Valine <=> 3-Methyl-2-oxobutanoic acid. L-Valine + 2-Oxoglutarate <=> 3-Methyl-2-oxobutanoic acid + L-Glutamate (R01214, EC 2.6.1.42). Catalysed by branched-chain amino acid aminotransferase: ilvE (HMPREF0659_A5829).
Step 2: 3-Methyl-2-oxobutanoic acid => 2-Dehydropantoate. 5,10-Methylenetetrahydrofolate + 3-Methyl-2-oxobutanoic acid + H2O <=> Tetrahydrofolate + 2-Dehydropantoate (R01226, EC 2.1.2.11). Catalysed by 3-methyl-2-oxobutanoate hydroxymethyltransferase: panB (HMPREF0659_A6837).
Step 3: 2-Dehydropantoate => (R)-Pantoate. Reaction R02472. No gene is listed for this step.
Step 4: New starting compound: L-Aspartate => beta-Alanine. L-Aspartate <=> beta-Alanine + CO2 (R00489, EC 4.1.1.11). Catalysed by aspartate 1-decarboxylase: panD (HMPREF0659_A6884).
Step 5: (R)-Pantoate + beta-Alanine => Pantothenate. ATP + (R)-Pantoate + beta-Alanine <=> AMP + Diphosphate + Pantothenate (R02473, EC 6.3.2.1). Catalysed by pantoate--beta-alanine ligase: panC (HMPREF0659_A6885).

## Reaction sequence 11 (genes listed for only part of it)
Step 1: IMP => N6-(1,2-Dicarboxyethyl)-AMP. GTP + IMP + L-Aspartate <=> GDP + Orthophosphate + N6-(1,2-Dicarboxyethyl)-AMP (R01135, EC 6.3.4.4). Catalysed by adenylosuccinate synthase: purA (HMPREF0659_A5774).
Step 2: N6-(1,2-Dicarboxyethyl)-AMP => AMP. N6-(1,2-Dicarboxyethyl)-AMP <=> Fumarate + AMP (R01083, EC 4.3.2.2). Catalysed by adenylosuccinate lyase: purB (HMPREF0659_A6153).
Step 3: AMP => ADP. ATP + AMP <=> 2 ADP (R00127, EC 2.7.4.3). Catalysed by adenylate kinase: HMPREF0659_A5382.
Step 4: ADP => ATP. Reaction R00331. No gene is listed for this step.

## Reaction sequence 12 (genes listed for only part of it)
Step 1: UMP <=> UDP. ATP + UMP <=> ADP + UDP (R00158, EC 2.7.4.22). Catalysed by uridylate kinase: pyrH (HMPREF0659_A5437).
Step 2: UDP <=> UTP. Reaction R00156. No gene is listed for this step.
Step 3: UTP => CTP. ATP + UTP + Ammonia <=> ADP + Orthophosphate + CTP (R00571, EC 6.3.4.2). Catalysed by CTP synthase: pyrG (HMPREF0659_A6996). Alternatively: ATP + UTP + L-Glutamine + H2O <=> ADP + Orthophosphate + CTP + L-Glutamate (R00573, EC 6.3.4.2). Catalysed by CTP synthase: pyrG.
Step 4: CTP <=> CDP. Reaction R00570. No gene is listed for this step.

## Reaction sequence 13 (genes listed for only part of it)
Step 1: Octanoyl-[acp] => [Lipoyl-carrier protein E2]-N6-octanoyl-L-lysine. Reaction R12427. No gene is listed for this step.
Step 2: [Lipoyl-carrier protein E2]-N6-octanoyl-L-lysine => Enzyme N6-(dihydrolipoyl)lysine. [Lipoyl-carrier protein E2]-N6-octanoyl-L-lysine + [Fe-S] cluster scaffold protein carrying a [4Fe-4S]2+ cluster + 2 S-Adenosyl-L-methionine + 2 Reduced [2Fe-2S] ferredoxin + 8 H+ <=> Enzyme N6-(dihydrolipoyl)lysine + [Fe-S] cluster scaffold protein + 2 Hydrogen sulfide + 4 Fe2+ + 2 L-Methionine + 2 5'-Deoxyadenosine + 2 Oxidized [2Fe-2S] ferredoxin (R12423, EC 2.8.1.8). Catalysed by lipoyl synthase: lipA (HMPREF0659_A6168).
Step 3: From the substrate of step 1: Octanoyl-[acp] => [Glycine cleavage system H]-N6-octanoyl-L-lysine. Reaction R12428. No gene is listed for this step.
Step 4: [Glycine cleavage system H]-N6-octanoyl-L-lysine => Dihydrolipoylprotein. [Glycine cleavage system H]-N6-octanoyl-L-lysine + [Fe-S] cluster scaffold protein carrying a [4Fe-4S]2+ cluster + 2 S-Adenosyl-L-methionine + 2 Reduced [2Fe-2S] ferredoxin + 8 H+ <=> Dihydrolipoylprotein + [Fe-S] cluster scaffold protein + 2 Hydrogen sulfide + 4 Fe2+ + 2 L-Methionine + 2 5'-Deoxyadenosine + 2 Oxidized [2Fe-2S] ferredoxin (R12424, EC 2.8.1.8). Catalysed by lipoyl synthase: lipA.

## Further reactions
* L-Glutamate => L-Glutamyl-tRNA(Glu). tRNA(Glu) + L-Glutamate + ATP <=> L-Glutamyl-tRNA(Glu) + Diphosphate + AMP (R05578, EC 6.1.1.17). Catalysed by glutamyl-tRNA synthetase: gltX (HMPREF0659_A5276).
* Hydroxymethylbilane => Uroporphyrinogen III. Hydroxymethylbilane <=> Uroporphyrinogen III + H2O (R03165, EC 4.2.1.75). Catalysed by uroporphyrinogen-III synthase: hemD (HMPREF0659_A6329).
* Coproporphyrinogen III => Protoporphyrinogen IX. Coproporphyrinogen III + 2 S-Adenosyl-L-methionine <=> Protoporphyrinogen IX + 2 CO2 + 2 L-Methionine + 2 5'-Deoxyadenosine (R06895, EC 1.3.98.3). Catalysed by oxygen-independent coproporphyrinogen III oxidase: hemN (HMPREF0659_A5198).
* Protoporphyrinogen IX => Protoporphyrin. Protoporphyrinogen IX + 3 Oxygen <=> Protoporphyrin + 3 Hydrogen peroxide (R03222, EC 1.3.3.4). Catalysed by protoporphyrinogen/coproporphyrinogen III oxidase: hemG (HMPREF0659_A5199).
* 2-Methoxy-6-all-trans-polyprenyl-1,4-benzoquinol => 5-Methoxy-2-methyl-3-(all-trans-polyprenyl)benzene-1,4-diol. S-Adenosyl-L-methionine + 2-Methoxy-6-all-trans-polyprenyl-1,4-benzoquinol <=> S-Adenosyl-L-homocysteine + 5-Methoxy-2-methyl-3-(all-trans-polyprenyl)benzene-1,4-diol (R09737, EC 2.1.1.201). Catalysed by demethylmenaquinone methyltransferase / 2-methoxy-6-polyprenyl-1,4-benzoquinol methylase: ubiE.
* Cob(II)yrinate a,c diamide => Adenosyl cobyrinate a,c diamide. 2 ATP + 2 Cob(II)yrinate a,c diamide + [Reduced NADPH---hemoprotein reductase] <=> 2 Triphosphate + 2 Adenosyl cobyrinate a,c diamide + [Oxidized NADPH---hemoprotein reductase] (R12184, EC 2.5.1.17). Catalysed by cob(I)alamin adenosyltransferase: HMPREF0659_A5264.
* Coproporphyrinogen III => Coproporphyrin III. Coproporphyrinogen III + 3 Oxygen <=> Coproporphyrin III + 3 Hydrogen peroxide (R04178, EC 1.3.3.15). Catalysed by protoporphyrinogen/coproporphyrinogen III oxidase: hemG.
* D-Fructose 6-phosphate => D-Mannose 6-phosphate. D-Mannose 6-phosphate <=> D-Fructose 6-phosphate (R00772, EC 5.3.1.8). Catalysed by mannose-6-phosphate isomerase: HMPREF0659_A5426.
* UDP-glucose => UDP-glucuronate. UDP-glucose + H2O + 2 NAD+ <=> UDP-glucuronate + 2 NADH + 2 H+ (R00286, EC 1.1.1.22). Catalysed by UDPglucose 6-dehydrogenase: HMPREF0659_A5525.
* 2-Oxo-3-hydroxy-4-phosphobutanoate <=> O-Phospho-4-hydroxy-L-threonine. O-Phospho-4-hydroxy-L-threonine + 2-Oxoglutarate <=> 2-Oxo-3-hydroxy-4-phosphobutanoate + L-Glutamate (R05085, EC 2.6.1.52). Catalysed by phosphoserine aminotransferase: serC (HMPREF0659_A6813).
* O-Phospho-4-hydroxy-L-threonine => 2-Amino-3-oxo-4-phosphonooxybutyrate. O-Phospho-4-hydroxy-L-threonine + NAD+ <=> 2-Amino-3-oxo-4-phosphonooxybutyrate + NADH + H+ (R05681, EC 1.1.1.262). Catalysed by 4-hydroxythreonine-4-phosphate dehydrogenase: pdxA (HMPREF0659_A5946).
* 2-Amino-3-oxo-4-phosphonooxybutyrate => 3-Amino-2-oxopropyl phosphate. 2-Amino-3-oxo-4-phosphonooxybutyrate <=> 3-Amino-2-oxopropyl phosphate + CO2 (R07406, EC 1.1.1.262). Catalysed by 4-hydroxythreonine-4-phosphate dehydrogenase: pdxA.
* Thiamine => Thiamin diphosphate. ATP + Thiamine <=> AMP + Thiamin diphosphate (R00619, EC 2.7.6.2). Catalysed by thiamine pyrophosphokinase: HMPREF0659_A6426.
* D-Ribose 5-phosphate + D-Glyceraldehyde 3-phosphate + L-Glutamine => Pyridoxal phosphate. D-Ribose 5-phosphate + D-Glyceraldehyde 3-phosphate + L-Glutamine <=> Pyridoxal phosphate + L-Glutamate + 3 H2O + Orthophosphate (R10089, EC 4.3.3.6). Catalysed by pyridoxal 5'-phosphate synthase pdxS subunit: HMPREF0659_A6269; pyridoxal 5'-phosphate synthase pdxT subunit: pdxT (HMPREF0659_A6268).
* Chorismate => 4-Amino-4-deoxychorismate. Chorismate + L-Glutamine <=> 4-Amino-4-deoxychorismate + L-Glutamate (R01716, EC 2.6.1.85). Catalysed by para-aminobenzoate synthetase component I: HMPREF0659_A5019.
* 4-Amino-4-deoxychorismate => 4-Aminobenzoate. 4-Amino-4-deoxychorismate <=> 4-Aminobenzoate + Pyruvate (R05553, EC 4.1.3.38). Catalysed by 4-amino-4-deoxychorismate lyase: HMPREF0659_A5018.
* GTP => 7,8-Dihydroneopterin 3'-triphosphate. GTP + H2O <=> 7,8-Dihydroneopterin 3'-triphosphate + Formate (R00424, EC 3.5.4.16). Catalysed by GTP cyclohydrolase IA: folE (HMPREF0659_A5469).
* 4-Methyl-5-(2-phosphooxyethyl)thiazole + 4-Amino-5-hydroxymethyl-2-methylpyrimidine diphosphate => Thiamin monophosphate. 4-Amino-5-hydroxymethyl-2-methylpyrimidine diphosphate + 4-Methyl-5-(2-phosphooxyethyl)thiazole <=> Diphosphate + Thiamin monophosphate (R03223, EC 2.5.1.3). Catalysed by thiamine-phosphate pyrophosphorylase: thiE, HMPREF0659_A5801, HMPREF0659_A6684.
* NAD+ => NADP+. ATP + NAD+ <=> ADP + NADP+ (R00104, EC 2.7.1.23). Catalysed by NAD+ kinase: HMPREF0659_A5148.
* Dihydrofolate <=> Folate. Dihydrofolate + NAD+ <=> Folate + NADH + H+ (R02235, EC 1.5.1.3). Catalysed by dihydrofolate reductase: folA.
* Folate => Tetrahydrofolate. Tetrahydrofolate + 2 NAD+ <=> Folate + 2 NADH + 2 H+ (R00937, EC 1.5.1.3). Catalysed by dihydrofolate reductase: folA.
* Tetrahydrofolate <=> THF-L-glutamate. ATP + Tetrahydrofolate + L-Glutamate <=> ADP + Orthophosphate + THF-L-glutamate (R00942, EC 6.3.2.17). Catalysed by dihydrofolate synthase / folylpolyglutamate synthase: folC.
* Folate => Tetrahydrofolate. Tetrahydrofolate + 2 NADP+ <=> Folate + 2 NADPH + 2 H+ (R00940, EC 1.5.1.3). Catalysed by dihydrofolate reductase: folA.
* Dihydrofolate <=> Folate. Dihydrofolate + NADP+ <=> Folate + NADPH + H+ (R02236, EC 1.5.1.3). Catalysed by dihydrofolate reductase: folA.
* 4-Amino-5-hydroxymethyl-2-methylpyrimidine => 4-Amino-2-methyl-5-(phosphooxymethyl)pyrimidine. ATP + 4-Amino-5-hydroxymethyl-2-methylpyrimidine <=> ADP + 4-Amino-2-methyl-5-(phosphooxymethyl)pyrimidine (R03471, EC 2.7.1.49). Catalysed by hydroxymethylpyrimidine/phosphomethylpyrimidine kinase: thiD, HMPREF0659_A6270.
* Enzyme N6-(dihydrolipoyl)lysine <=> Enzyme N6-(lipoyl)lysine. Enzyme N6-(dihydrolipoyl)lysine + NAD+ <=> Enzyme N6-(lipoyl)lysine + NADH + H+ (R07618, EC 1.8.1.4). Catalysed by dihydrolipoyl dehydrogenase: lpdA (HMPREF0659_A6708).
* Pyridoxal <=> Pyridoxal phosphate. ATP + Pyridoxal <=> ADP + Pyridoxal phosphate (R00174, EC 2.7.1.35). Catalysed by pyridoxine kinase: HMPREF0659_A6314.
* L-Methionine => S-Adenosyl-L-methionine. Orthophosphate + Diphosphate + S-Adenosyl-L-methionine <=> ATP + L-Methionine + H2O (R00177, EC 2.5.1.6). Catalysed by S-adenosylmethionine synthetase: metK (HMPREF0659_A6331).
* Nicotinamide => Nicotinate. Nicotinamide + H2O <=> Nicotinate + Ammonia (R01268, EC 3.5.1.19). Catalysed by nicotinamidase/pyrazinamidase: HMPREF0659_A5518.
* Nicotinate => Nicotinate D-ribonucleotide. Nicotinate D-ribonucleotide + Diphosphate + ADP + Orthophosphate <=> Nicotinate + 5-Phospho-alpha-D-ribose 1-diphosphate + ATP + H2O + H+ (R01724, EC 6.3.4.21). Catalysed by nicotinate phosphoribosyltransferase: pncB (HMPREF0659_A5768).
* Cob(I)alamin => Cobamide coenzyme. ATP + Cob(I)alamin <=> Triphosphate + Cobamide coenzyme (R01492, EC 2.5.1.17). Catalysed by cob(I)alamin adenosyltransferase: HMPREF0659_A5264.
* Pyridoxine <=> Pyridoxine phosphate. ATP + Pyridoxine <=> ADP + Pyridoxine phosphate (R01909, EC 2.7.1.35). Catalysed by pyridoxine kinase: HMPREF0659_A6314.
* 7,8-Dihydrobiopterin => Tetrahydrobiopterin. Tetrahydrobiopterin + NADP+ <=> 7,8-Dihydrobiopterin + NADPH + H+ (R11765, EC 1.5.1.3). Catalysed by dihydrofolate reductase: folA.
* THF-polyglutamate <=> THF-polyglutamate. ATP + THF-polyglutamate(n) + L-Glutamate <=> ADP + Orthophosphate + THF-polyglutamate(n+1) (R04241, EC 6.3.2.17). Catalysed by dihydrofolate synthase / folylpolyglutamate synthase: folC.

The pathway described above: Biosynthesis of cofactors - Prevotella melaninogenica
KEGG pathway pmz01240
Class: Pathway map

## Modules complete in this genome
* De novo pyrimidine biosynthesis, glutamine (+ PRPP) => UMP (M00051)
* C1-unit interconversion, prokaryotes (M00140)
* NAD biosynthesis, aspartate => quinolinate => NAD (M00115)
* Coenzyme A biosynthesis, pantothenate => CoA (M00120)
* Pyridoxal phosphate biosynthesis, R5P + glyceraldehyde-3P + glutamine => pyridoxal-P (M00916)
* Thiamine biosynthesis, archaea, AIR (+ NAD+) => TMP/TPP (M00896)
